AGORA2 Yersinia enterocolitica subsp palearctica YE 149: genome-scale metabolic model of Yersinia enterocolitica subsp palearctica YE 149 (version 2.01)
AGORA2 reconstructs the metabolism of human-associated microbes: drafts from KBase/ModelSEED refined with the DEMETER pipeline (Heinken et al. 2023, PMID 36658342).

The model has 2155 reactions, 1999 metabolites and 1365 genes. Metabolites by compartment: cytosol 1673, extracellular space 163, periplasm 163.

Subsystems (reactions, genes):
- Transport, periplasmatic: 343, 0
- Glycerophospholipid metabolism: 207, 72
- Exchange/demand reaction: 180, 111
- Fatty acid synthesis: 136, 18
- Nucleotide interconversion: 85, 69
- Arginine and proline metabolism: 46, 74
- Xenobiotics metabolism: 46, 35
- Cell wall biosynthesis: 39, 39
- Valine, leucine, and isoleucine metabolism: 36, 40
- Methionine and cysteine metabolism: 36, 43
- Glycolysis/gluconeogenesis: 35, 54
- Vitamin B12 metabolism: 32, 38
- Reactions with no subsystem: 32, 18
- Folate metabolism: 30, 34
- Lipopolysaccharide biosynthesis: 30, 26
- Pyruvate metabolism: 29, 50
- Pentose phosphate pathway: 28, 41
- Ubiquinone and other terpenoid-quinone biosynthesis: 24, 17
- Pentose and glucuronate interconversions: 23, 37
- Glycine, serine, alanine, and threonine metabolism: 23, 41
- Pyrimidine synthesis: 23, 19
- NAD metabolism: 23, 30
- Citric acid cycle: 22, 42
- Starch and sucrose metabolism: 21, 22
- Histidine metabolism: 21, 29
- Flavonoid, isoflavonoid, and polyphenol metabolism: 20, 19
- Biotin metabolism: 19, 13
- Miscellaneous: 19, 31
- Aminosugar metabolism: 19, 34
- Terpenoid backbone biosynthesis: 19, 18
- Pyrimidine catabolism: 18, 22
- Fatty acid oxidation: 18, 18
- Peptide metabolism: 18, 8
- Tryptophan metabolism: 17, 23
- Fructose and mannose metabolism: 17, 35
- Inositol phosphate metabolism: 16, 19
- Lysine metabolism: 16, 22
- Vitamin B6 metabolism: 16, 23
- Phenylalanine metabolism: 16, 36
- Purine catabolism: 15, 18
- Vitamin B2 metabolism: 14, 13
- Alanine and aspartate metabolism: 14, 26
- Thiamine metabolism: 14, 21
- CoA synthesis: 13, 12
- Purine synthesis: 13, 15
- Propanoate metabolism: 12, 31
- Glutathione metabolism: 12, 22
- Sulfur metabolism: 12, 19
- Glutamate metabolism: 12, 18
- Tyrosine metabolism: 11, 26
- Urea cycle: 10, 19
- Galactose metabolism: 10, 18
- Glyoxylate and dicarboxylate metabolism: 9, 18
- Sphingolipid metabolism: 9, 11
- Drug metabolism: 9, 1
- Heme synthesis: 9, 12
- Beta-alanine metabolism: 8, 14
- Butanoate metabolism: 7, 8
- N-glycan degradation: 7, 9
- Aminobenzoate degradation: 6, 11
- Nucleotide sugar metabolism: 6, 13
- Cholesterol metabolism: 5, 8
- O-glycan degradation: 5, 5
- Unassigned: 5, 9
- Toluene degradation: 4, 4
- Nucleotide salvage pathway: 4, 6
- Phenylpropanoid biosynthesis: 4, 2
- Others: 4, 5
- Methane metabolism: 4, 2
- Ascorbate and aldarate metabolism: 4, 5
- Geraniol degradation: 4, 9
- Vitamin A metabolism: 4, 5
- Selenoamino acid metabolism: 4, 8
- Benzoate degradation: 3, 3
- Zeatin biosynthesis: 3, 4
- Xylene degradation: 3, 2
- Plant polysaccharide degradation: 3, 3
- Squalene and cholesterol synthesis: 3, 6
- Primary amine metabolism: 3, 2
- Bile acid metabolism: 3, 2
- Nitrogen metabolism: 3, 3
- Fatty acid biosynthesis: 3, 2
- Taurine and hypotaurine metabolism: 3, 5
- ROS detoxification: 3, 7
- Chlorocyclohexane and chlorobenzene degradation: 2, 1
- Steroid metabolism: 2, 3
- Atrazine degradation: 2, 2
- Oxidative phosphorylation: 2, 4
- Nicotine degradation: 2, 2
- Diterpenoid biosynthesis: 2, 1
- tRNA Charging: 2, 3
- Histone phosphorylation: 2, 6
- Limonene and pinene degradation: 2, 3
- CoA catabolism: 2, 3
- Isoquinoline alkaloid biosynthesis: 2, 2
- Carbon fixation pathways in prokaryotes: 1, 5
- Glycine, serine and threonine metabolism: 1, 1
- Ether lipid metabolism: 1, 1
- Transport, extracellular: 1, 0
- C5-branched dibasic acid metabolism: 1, 2
- Diphthamide synthesis: 1, 1
- Tetrahydrobiopterin metabolism: 1, 1
- Inorganic ion metabolism: 1, 1
- Glycosphingolipid metabolism: 1, 1
- Arachidonic acid metabolism: 1, 2
- Biosynthesis of siderophore group nonribosomal peptides: 1, 3
- Naphthalene degradation: 1, 1
- D-Arginine and D-ornithine metabolism: 1, 2
- Oxalate metabolism: 1, 2
- Cyanoamino acid metabolism: 1, 4
- Lipoate metabolism: 1, 1
- Phosphatidylinositol phosphate metabolism: 1, 1
- Carbon fixation in photosynthetic organisms: 1, 1
- Bile acid synthesis: 1, 2